Nitrogen cycle - Shewanella litorisediminis
KEGG pathway slit01310
Organism: Shewanella litorisediminis (Prokaryotes > Bacteria > other Gammaproteobacteria > Shewanella)
Derived from the reference map by orthology, which does not show that the pathway is active here.
Class: Pathway map

Denitrification, nitrate => nitrogen (module M00529, partly present)
1. Nitrate => Nitrite. Nitrite + Acceptor + H2O <=> Nitrate + Reduced acceptor (R00798, EC 1.7.99.-). Catalysed by nitrate reductase (cytochrome): napA (JQC75_08065), napA (JQC75_15325); nitrate reductase (cytochrome), electron transfer subunit: JQC75_08070, JQC75_15340.
  Alternative to step 1: Nitrate => Nitrite. 2 Ferrocytochrome + Nitrate <=> 2 Ferricytochrome + Nitrite + H2O (R03071, EC 1.9.6.1). Catalysed by nitrate reductase (cytochrome): napA.
2. Nitrite => Nitric oxide. Nitric oxide + H2O + Ferricytochrome c <=> Nitrite + Ferrocytochrome c + H+ (R00783, EC 1.7.2.1). Catalysed by nitrite reductase (NO-forming): nirK (JQC75_13990). Alternatively: Nitric oxide + H2O + Oxidized azurin <=> Nitrite + Reduced azurin + H+ (R00785, EC 1.7.2.1). Catalysed by nitrite reductase (NO-forming): nirK.
3. Nitric oxide => Nitrous oxide. 2 Nitric oxide + 2 Ferrocytochrome c + 2 H+ <=> Nitrous oxide + 2 Ferricytochrome c + H2O (R00294, EC 1.7.2.5). Catalysed by nitric oxide reductase subunit B: JQC75_03335.
4. Nitrous oxide => Nitrogen. Reaction R02804. No gene is listed for this step.

Further reactions
  Nitrite => Ammonia. Ammonia + 2 H2O + 6 Ferricytochrome c <=> Nitrite + 6 Ferrocytochrome c + 6 H+ (R05712, EC 1.7.2.2). Catalysed by nitrite reductase (cytochrome c-552): nrfA (JQC75_03010).
